SalbSEED (Salb-GEM): Carotenoid biosynthesis
Organism: Streptomyces albus J1074
5 reactions and 4 genes.
The model file names no subsystems; reactions are grouped by the subsystem or pathway that their identifiers have in BiGG, VMH, KEGG or MetaCyc, so a group may be only a fragment of its pathway.

1. Geranylgeranyl diphosphate geranylgeranyl diphosphate geranylgeranyltransferase c (rxn01489_c), EC 2.5.1.32, 2.5.1.99
   2 Geranylgeranyl diphosphate => PPi + H+ + Prephytoene diphosphate  (cytosol_0)
   Genes: XNR_5685 or XNR_0271

2. prephytoene diphosphate geranylgeranyl diphosphate geranylgeranyltransferase c (rxn02945_c), EC 2.5.1.32
   Prephytoene diphosphate => PPi + H+ + 15-cis-Phytoene  (cytosol_0)
   Genes: XNR_0271 or XNR_5685

3. prephytoene diphosphate geranylgeranyl diphosphate geranylgeranyltransferase c (rxn05031_c), EC 2.5.1.32
   Prephytoene diphosphate => PPi + H+ + Phytoene  (cytosol_0)
   Genes: XNR_0271 or XNR_5685

4. violaxanthin-neoxanthin isomerase (epoxide-opening) (rxn04757_c), EC 5.3.99.9
   Violaxanthin <=> Neoxanthin  (cytosol_0)
   Genes: XNR_3385 or XNR_2045

5. violaxanthin neoxanthin isomerase epoxide opening c (rxn04760_c), EC 5.3.99.9
   9'-cis-Neoxanthin <=> 9-cis-Violaxanthin  (cytosol_0)
   Genes: XNR_3385 or XNR_2045

Genes: XNR_0271, XNR_5685, XNR_3385, XNR_2045